Path2Models BMID000000141557: Glycine, serine and threonine metabolism
Organism: Coraliomargarita akajimensis (strain DSM 45221 / IAM 15411 / JCM 23193 / KCTC 12865)
27 reactions and 40 genes.
The model assigns no subsystems; reactions are grouped by the KEGG pathway of their KEGG reaction, so a group may be only a fragment of its pathway. Arrows are two-way because the pipeline did not curate directions.

1. ATP:L-aspartate 4-phosphotransferase (MNXR861_i), EC 2.7.2.4
   ATP + L-aspartate(1-) <=> 4-phosphonato-L-aspartic acid(2-) + ADP  (intracellular)
   Genes: Caka_2605 or MetaCyc_GI4D_2652_MONOMER

2. L-Aspartate-4-semialdehyde:NADP+ oxidoreductase (phosphorylating) (MNXR832_i), EC 1.2.1.11
   H(+) + 4-phosphonato-L-aspartic acid(2-) + NADPH <=> L-aspartate 4-semialdehyde + NADP(+) + phosphate  (intracellular)
   Genes: Caka_0880 or MetaCyc_GI4D_888_MONOMER

3. L-Homoserine:NAD+ oxidoreductase (MNXR3044_i), EC 1.1.1.3
   H(+) + NADH(2-) + L-aspartate 4-semialdehyde <=> L-homoserine zwitterion + NAD(+)  (intracellular)
   Genes: Caka_2602

4. ATP:L-homoserine O-phosphotransferase (MNXR3047_i), EC 2.7.1.39
   H(+) + O-phosphonato-L-homoserine(2-) + ADP <=> ATP + L-homoserine zwitterion  (intracellular)
   Genes: Caka_0169 or Caka_1882 or MetaCyc_GI4D_169_MONOMER

5. L-homoserine:NADP+ oxidoreductase (MNXR3045_i), EC 1.1.1.3
   H(+) + L-aspartate 4-semialdehyde + NADPH <=> L-homoserine zwitterion + NADP(+)  (intracellular)
   Genes: Caka_2602 or MetaCyc_GI4D_2649_MONOMER

6. 3-Phospho-D-glycerate:NAD+ 2-oxidoreductase (MNXR4184_i), EC 1.1.1.95
   H(+) + NADH(2-) + 3-phospho-hydroxypyruvate <=> 3-phospho-D-glycerate + NAD(+)  (intracellular)
   Genes: Caka_2599 or Caka_2859 or MetaCyc_GI4D_2646_MONOMER

7. 2-Phospho-D-glycerate 2,3-phosphomutase (MNXR4195_i), EC 5.4.2.1, 5.4.2.4
   3-phospho-D-glycerate <=> 2-phospho-D-glycerate  (intracellular)
   Genes: Caka_0908 or MetaCyc_GI4D_916_MONOMER

8. ATP:(R)-glycerate 3-phosphotransferase (MNXR2756_i), EC 2.7.1.31
   H(+) + 3-phospho-D-glycerate + ADP <=> D-glycerate + ATP  (intracellular)
   Genes: Caka_1733 or MetaCyc_GI4D_1766_MONOMER

9. dihydrolipoylprotein:NAD+ oxidoreductase (MNXR2572_i), EC 1.8.1.4
   H(+) + NADH(2-) + lipoylprotein <=> dihydrolipoylprotein + NAD(+)  (intracellular)
   Genes: Caka_1093 or Caka_2455

10. S-aminomethyldihydrolipoylprotein:(6S)-tetrahydrofolate aminomethyltransferase (ammonia-forming) (MNXR55550_i), EC 2.1.2.10
   NH4(+) + dihydrolipoylprotein + (6R)-5,10-methylenetetrahydrofolate <=> (6S)-5,6,7,8-tetrahydrofolate + S(8)-aminomethyldihydrolipoylprotein  (intracellular)
   Genes: Caka_1845 or Caka_2407

11. glycine:lipoylprotein oxidoreductase (decarboxylating and acceptor-aminomethylating) (MNXR55549_i), EC 1.4.4.2
   CO(2) + S(8)-aminomethyldihydrolipoylprotein <=> glycine + lipoylprotein  (intracellular)
   Genes: Caka_1844

12. 5,10-Methylenetetrahydrofolate:glycine hydroxymethyltransferase (MNXR2619_i), EC 2.1.2.1
   (6R)-5,10-methylenetetrahydrofolate + H2O + glycine <=> L-serine + (6S)-5,6,7,8-tetrahydrofolate  (intracellular)
   Genes: Caka_2407 or Caka_1845 or MetaCyc_GI4D_2449_MONOMER

13. O-phospho-L-serine phosphohydrolase (MNXR4486_i), EC 3.1.3.2, 3.1.3.26, 3.1.3.3, 3.1.3.8
   H2O + O-phospho-L-serine <=> L-serine + phosphate  (intracellular)
   Genes: Caka_1882 or MetaCyc_GI4D_1921_MONOMER

14. L-serine ammonia-lyase (MNXR4812_i), EC 4.2.1.13, 4.3.1.15, 4.3.1.17, 4.3.1.19
   NH4(+) + pyruvate <=> L-serine  (intracellular)
   Genes: Caka_2756

15. CDP-diacylglycerol:L-serine 3-phosphatidyltransferase (MNXR58187_i), EC 2.7.8.8
   H(+) + CMP + 3-sn-phosphatidyl-L-serine <=> a CDP-diacylglycerol + L-serine  (intracellular)
   Genes: Caka_2083 or MetaCyc_GI4D_2123_MONOMER

16. L-serine hydro-lyase [adding 1-C-(indol-3-yl)glycerol 3-phosphate; L-tryptophan and glyceraldehyde-3-phosphate-forming] (MNXR5139_i), EC 4.2.1.20
   H2O + D-glyceraldehyde 3-phosphate + L-tryptophan zwitterion <=> L-serine + (1S,2R)-1-C-(indol-3-yl)glycerol 3-phosphate(2-)  (intracellular)
   Genes: Caka_0902 or Caka_1511 or Caka_1857 or MetaCyc_GI4D_910_MONOMER or MetaCyc_GI4D_1896_MONOMER or MetaCyc_GI4D_1542_MONOMER

17. L-Serine:glyoxylate aminotransferase (MNXR5465_i), EC 2.6.1.45
   L-serine + glyoxylate <=> glycine + 3-hydroxypyruvate  (intracellular)
   Genes: Caka_2407

18. sarcosine:oxygen oxidoreductase (demethylating) (MNXR4772_i), EC 1.5.3.1
   H2O + sarcosine + dioxygen <=> hydrogen peroxide + glycine + formaldehyde  (intracellular)

19. L-serine hydro-lyase (adding homocysteine; L-cystathionine-forming) (MNXR1363_i), EC 4.2.1.22
   H2O + L-cystathionine dizwitterion <=> homocysteine zwitterion + L-serine  (intracellular)
   Genes: MetaCyc_GI4D_1931_MONOMER

20. Trimethylaminoacetate:L-homosysteine S-methyltransferase (MNXR949_i), EC 2.1.1.5
   homocysteine zwitterion + betaine <=> N,N-dimethylglycine zwitterion + L-methionine zwitterion  (intracellular)
   Genes: Caka_2142

21. L-threonine:NAD+ oxidoreductase (MNXR5057_i), EC 1.1.1.103
   2 H(+) + NADH(2-) + L-2-amino-3-oxobutanoate <=> L-threonine zwitterion + NAD(+)  (intracellular)
   Genes: MetaCyc_GI4D_225_MONOMER

22. L-threonine ammonia-lyase (2-oxobutanoate-forming) (MNXR5058_i), EC 4.3.1.19
   NH4(+) + 2-oxobutanoate <=> L-threonine zwitterion  (intracellular)
   Genes: Caka_2756 or MetaCyc_GI4D_2808_MONOMER

23. O-phospho-L-homoserine phosphate-lyase (adding water;L-threonine-forming) (MNXR5064_i), EC 4.2.3.1, 4.2.99.2
   O-phosphonato-L-homoserine(2-) + H2O <=> L-threonine zwitterion + phosphate  (intracellular)
   Genes: Caka_2607 or MetaCyc_GI4D_2654_MONOMER

24. 3-Phosphoserine:2-oxoglutarate aminotransferase (MNXR32268_i), EC 2.6.1.52
   2-oxoglutarate + O-phospho-L-serine <=> 3-phospho-hydroxypyruvate + L-glutamate  (intracellular)
   Genes: Caka_0904 or MetaCyc_GI4D_912_MONOMER

25. L-cystathionine cysteine-lyase (deaminating; 2-oxobutanoate-forming) (MNXR1358_i), EC 4.4.1.1
   H2O + L-cystathionine dizwitterion <=> NH4(+) + 2-oxobutanoate + L-cysteine zwitterion  (intracellular)
   Genes: MetaCyc_GI4D_1931_MONOMER

26. aminoacetone:oxygen oxidoreductase(deaminating) (MNXR314_i), EC 1.4.3.21, 1.4.3.4
   NH4(+) + hydrogen peroxide + methylglyoxal <=> ammonioacetone + H2O + dioxygen  (intracellular)

27. Creatine amidinohydrolase (MNXR7024_i), EC 3.5.3.3
   H2O + creatine zwitterion <=> urea + sarcosine  (intracellular)

Genes: Caka_0908, MetaCyc_GI4D_916_MONOMER, Caka_1733, MetaCyc_GI4D_1766_MONOMER, Caka_2599, Caka_2859, MetaCyc_GI4D_2646_MONOMER, Caka_2605, MetaCyc_GI4D_2652_MONOMER, Caka_0904, MetaCyc_GI4D_912_MONOMER, Caka_1882, MetaCyc_GI4D_1921_MONOMER, Caka_2407, Caka_1845, MetaCyc_GI4D_2449_MONOMER, Caka_2756, MetaCyc_GI4D_2808_MONOMER, Caka_2607, MetaCyc_GI4D_2654_MONOMER, Caka_0880, MetaCyc_GI4D_888_MONOMER, Caka_0169, MetaCyc_GI4D_169_MONOMER, Caka_1844, Caka_2602, MetaCyc_GI4D_2649_MONOMER, Caka_1093, Caka_2455, Caka_2083, MetaCyc_GI4D_2123_MONOMER, Caka_0902, Caka_1511, Caka_1857, MetaCyc_GI4D_910_MONOMER, MetaCyc_GI4D_1896_MONOMER, MetaCyc_GI4D_1542_MONOMER, Caka_2142, MetaCyc_GI4D_1931_MONOMER, MetaCyc_GI4D_225_MONOMER